One subsystem of Mus musculus (SchroederLabWSU/ecMMU1868-TPS), a genome-scale metabolic model of Mus musculus: 1421 reactions and 65 genes (part 3 of 11).

- 2-hydroxy-atorvastatin-acid / ortho-hydroxy-atorvastatin acid [extracellular] -> 2-hydroxy-atorvastatin-acid / ortho-hydroxy-atorvastatin acid [cytoplasm]. Efflux of 2-hydroxy-atorvastatin-acid into portal blood (reversible), no gene assigned.
- 2-hydroxy-atorvastatin-acid / ortho-hydroxy-atorvastatin acid [cytoplasm] + ATP [cytoplasm] + H2O [cytoplasm] + 0.672299 prot_A0A0G2JF49 [cytoplasm] -> 2-hydroxy-atorvastatin-acid / ortho-hydroxy-atorvastatin acid [extracellular] + ADP [cytoplasm] + H+ [cytoplasm] + Orthophosphate [cytoplasm]. Efflux of 2-hydroxy-atorvastatin-acid into bile, encoded by Abcb1b.
- 2-hydroxy-atorvastatin-acid / ortho-hydroxy-atorvastatin acid [extracellular] + Bicarbonate [cytoplasm] + 0.0292857 prot_Q8BZU3 [cytoplasm] -> 2-hydroxy-atorvastatin-acid / ortho-hydroxy-atorvastatin acid [cytoplasm] + Bicarbonate [extracellular]. Uptake of 2-hydroxy-atorvastatin-acid into hepatocytes, encoded by Slco2b1.
- 2-hydroxy-atorvastatin-acid / ortho-hydroxy-atorvastatin acid [cytoplasm] -> 2-hydroxy-atorvastatin-acid / ortho-hydroxy-atorvastatin acid [extracellular]. Efflux of 2-hydroxy-atorvastatin-acid into portal blood, no gene assigned.
- 2-hydroxy-atorvastatin-acid / ortho-hydroxy-atorvastatin acid [cytoplasm] + Bicarbonate [extracellular] + 0.0292857 prot_Q8BZU3 [cytoplasm] -> 2-hydroxy-atorvastatin-acid / ortho-hydroxy-atorvastatin acid [extracellular] + Bicarbonate [cytoplasm]. Uptake of 2-hydroxy-atorvastatin-acid into hepatocytes (reversible), encoded by Slco2b1.
- 2-hydroxy-atorvastatin-lactone / ortho-hydroxy-atorvastatin lactone [extracellular] + Bicarbonate [cytoplasm] + 0.0292857 prot_Q8BZU3 [cytoplasm] -> 2-hydroxy-atorvastatin-lactone / ortho-hydroxy-atorvastatin lactone [cytoplasm] + Bicarbonate [extracellular]. Uptake of 2-hydroxy-atorvastatin-lactone into hepatocytes, encoded by Slco2b1.
- 2-hydroxy-atorvastatin-lactone / ortho-hydroxy-atorvastatin lactone + H2O + 1.55739 prot_Q99JS7 -> 2-hydroxy-atorvastatin-acid / ortho-hydroxy-atorvastatin acid + H+ in the cytoplasm. Conversion of 2-hydroxy-atorvastatin-lactone to its acid form in hepatocytes, encoded by Pon3.
- 2-hydroxy-atorvastatin-acid / ortho-hydroxy-atorvastatin acid + ATP + 0.912804 prot_standard -> 2-hydroxy-atorvastatin-lactone / ortho-hydroxy-atorvastatin lactone + AMP + Diphosphate in the cytoplasm. Conversion of 2-hydroxy-atorvastatin-acid to its lactone form in hepatocytes, no gene assigned.
- 2-hydroxy-atorvastatin-lactone / ortho-hydroxy-atorvastatin lactone [cytoplasm] + ATP [cytoplasm] + H2O [cytoplasm] + 0.313668 prot_Q9JL42 [cytoplasm] -> 2-hydroxy-atorvastatin-lactone / ortho-hydroxy-atorvastatin lactone [extracellular] + ADP [cytoplasm] + H+ [cytoplasm] + Orthophosphate [cytoplasm]. Efflux of 2-hydroxy-atorvastatin-lactone into bile, encoded by Abcc2.
- 2-hydroxy-atorvastatin-lactone / ortho-hydroxy-atorvastatin lactone [extracellular] -> 2-hydroxy-atorvastatin-lactone / ortho-hydroxy-atorvastatin lactone [cytoplasm]. Efflux of 2-hydroxy-atorvastatin-lactone into portal blood (reversible), no gene assigned.
- 2-hydroxy-atorvastatin-lactone / ortho-hydroxy-atorvastatin lactone [cytoplasm] + ATP [cytoplasm] + H2O [cytoplasm] + 0.672299 prot_A0A0G2JF49 [cytoplasm] -> 2-hydroxy-atorvastatin-lactone / ortho-hydroxy-atorvastatin lactone [extracellular] + ADP [cytoplasm] + H+ [cytoplasm] + Orthophosphate [cytoplasm]. Efflux of 2-hydroxy-atorvastatin-lactone into bile, encoded by Abcb1b.
- 2-hydroxy-atorvastatin-lactone / ortho-hydroxy-atorvastatin lactone [cytoplasm] -> 2-hydroxy-atorvastatin-lactone / ortho-hydroxy-atorvastatin lactone [extracellular]. Efflux of 2-hydroxy-atorvastatin-lactone into portal blood, no gene assigned.
- 2-hydroxy-atorvastatin-lactone / ortho-hydroxy-atorvastatin lactone [cytoplasm] + Bicarbonate [extracellular] + 0.0292857 prot_Q8BZU3 [cytoplasm] -> 2-hydroxy-atorvastatin-lactone / ortho-hydroxy-atorvastatin lactone [extracellular] + Bicarbonate [cytoplasm]. Uptake of 2-hydroxy-atorvastatin-lactone into hepatocytes (reversible), encoded by Slco2b1.
- 3'-alpha,5'beta-dihydroxy-pravastatin / 3'-alpha5'beta6'beta-trihydroxy pravastatin [extracellular] + Bicarbonate [cytoplasm] + 0.0292857 prot_Q8BZU3 [cytoplasm] -> 3'-alpha,5'beta-dihydroxy-pravastatin / 3'-alpha5'beta6'beta-trihydroxy pravastatin [cytoplasm] + Bicarbonate [extracellular]. Uptake of 3-alpha-5-beta-dihydroxy pravastatin by hepatocytes, encoded by Slco2b1.
- 3'-alpha,5'beta-dihydroxy-pravastatin / 3'-alpha5'beta6'beta-trihydroxy pravastatin [cytoplasm] -> 3'-alpha,5'beta-dihydroxy-pravastatin / 3'-alpha5'beta6'beta-trihydroxy pravastatin [endoplasmic_reticulum]. 35DHPVSitr (reversible), no gene assigned.
- 3'-alpha,5'beta-dihydroxy-pravastatin / 3'-alpha5'beta6'beta-trihydroxy pravastatin [endoplasmic_reticulum] -> 3'-alpha,5'beta-dihydroxy-pravastatin / 3'-alpha5'beta6'beta-trihydroxy pravastatin [cytoplasm]. 35DHPVSitr, no gene assigned.
- 3'-alpha,5'beta-dihydroxy-pravastatin / 3'-alpha5'beta6'beta-trihydroxy pravastatin [cytoplasm] -> 3'-alpha,5'beta-dihydroxy-pravastatin / 3'-alpha5'beta6'beta-trihydroxy pravastatin [extracellular]. 3-alpha-5-beta-dihydroxy pravastatin exit into portal blood, no gene assigned.
- 3'-alpha,5'beta-dihydroxy-pravastatin / 3'-alpha5'beta6'beta-trihydroxy pravastatin [extracellular] -> 3'-alpha,5'beta-dihydroxy-pravastatin / 3'-alpha5'beta6'beta-trihydroxy pravastatin [cytoplasm]. 3-alpha-5-beta-dihydroxy pravastatin exit into portal blood (reversible), no gene assigned.
- 3'-alpha,5'beta-dihydroxy-pravastatin / 3'-alpha5'beta6'beta-trihydroxy pravastatin [cytoplasm] + Bicarbonate [extracellular] + 0.0292857 prot_Q8BZU3 [cytoplasm] -> 3'-alpha,5'beta-dihydroxy-pravastatin / 3'-alpha5'beta6'beta-trihydroxy pravastatin [extracellular] + Bicarbonate [cytoplasm]. Uptake of 3-alpha-5-beta-dihydroxy pravastatin by hepatocytes (reversible), encoded by Slco2b1.
- 3'-S-hydroxy-pravastatin [extracellular] + Bicarbonate [cytoplasm] + 0.0292857 prot_Q8BZU3 [cytoplasm] -> 3'-S-hydroxy-pravastatin [cytoplasm] + Bicarbonate [extracellular]. Uptake of 3-hydroxy pravastatin by hepatocytes, encoded by Slco2b1.
- 3'-S-hydroxy-pravastatin [cytoplasm] -> 3'-S-hydroxy-pravastatin [endoplasmic_reticulum]. 3HPVSitr (reversible), no gene assigned.
- 3'-S-hydroxy-pravastatin [endoplasmic_reticulum] -> 3'-S-hydroxy-pravastatin [cytoplasm]. 3HPVSitr, no gene assigned.
- 3'-S-hydroxy-pravastatin [cytoplasm] + ATP [cytoplasm] + H2O [cytoplasm] + 0.313668 prot_Q9JL42 [cytoplasm] -> 3'-S-hydroxy-pravastatin [extracellular] + ADP [cytoplasm] + H+ [cytoplasm] + Orthophosphate [cytoplasm]. Efflux of 3-S-hydroxy-pravastatin into bile, encoded by Abcc2.
- 3'-S-hydroxy-pravastatin [extracellular] -> 3'-S-hydroxy-pravastatin [cytoplasm]. 3-hydroxy pravastatin exit into portal blood (reversible), no gene assigned.
- 3'-S-hydroxy-pravastatin [cytoplasm] + ATP [cytoplasm] + H2O [cytoplasm] + 0.520854 prot_A0A0N4SWA2 [cytoplasm] -> 3'-S-hydroxy-pravastatin [extracellular] + ADP [cytoplasm] + H+ [cytoplasm] + Orthophosphate [cytoplasm]. Efflux of 3-S-hydroxy-pravastatin into bile, encoded by Abcg2.
- 3'-S-hydroxy-pravastatin [cytoplasm] + ATP [cytoplasm] + H2O [cytoplasm] + 0.252748 prot_Q9JL39 [cytoplasm] -> 3'-S-hydroxy-pravastatin [extracellular] + ADP [cytoplasm] + H+ [cytoplasm] + Orthophosphate [cytoplasm]. Efflux of 3-S-hydroxy-pravastatin into bile, encoded by Abcb11.
- 3'-S-hydroxy-pravastatin [cytoplasm] -> 3'-S-hydroxy-pravastatin [extracellular]. 3-hydroxy pravastatin exit into portal blood, no gene assigned.
- 3'-S-hydroxy-pravastatin [cytoplasm] + Bicarbonate [extracellular] + 0.0292857 prot_Q8BZU3 [cytoplasm] -> 3'-S-hydroxy-pravastatin [extracellular] + Bicarbonate [cytoplasm]. Uptake of 3-hydroxy pravastatin by hepatocytes (reversible), encoded by Slco2b1.
- 3-alpha-iso-pravastatin [extracellular] + Bicarbonate [cytoplasm] + 0.0292857 prot_Q8BZU3 [cytoplasm] -> 3-alpha-iso-pravastatin [cytoplasm] + Bicarbonate [extracellular]. Uptake of 3-alpha-iso-pravastatin by hepatocytes, encoded by Slco2b1.
- 3-alpha-iso-pravastatin [cytoplasm] -> 3-alpha-iso-pravastatin [endoplasmic_reticulum]. 3ISPVSitr (reversible), no gene assigned.
- 3-alpha-iso-pravastatin [endoplasmic_reticulum] -> 3-alpha-iso-pravastatin [cytoplasm]. 3ISPVSitr, no gene assigned.
- 3-alpha-iso-pravastatin [cytoplasm] + ATP [cytoplasm] + H2O [cytoplasm] + 0.313668 prot_Q9JL42 [cytoplasm] -> 3-alpha-iso-pravastatin [extracellular] + ADP [cytoplasm] + H+ [cytoplasm] + Orthophosphate [cytoplasm]. Efflux of 3-alpha-iso-pravastatin into bile, encoded by Abcc2.
- 3-alpha-iso-pravastatin [extracellular] -> 3-alpha-iso-pravastatin [cytoplasm]. 3-alpha-iso-pravastatin exit into portal blood (reversible), no gene assigned.
- 3-alpha-iso-pravastatin [cytoplasm] + ATP [cytoplasm] + H2O [cytoplasm] + 0.520854 prot_A0A0N4SWA2 [cytoplasm] -> 3-alpha-iso-pravastatin [extracellular] + ADP [cytoplasm] + H+ [cytoplasm] + Orthophosphate [cytoplasm]. Efflux of 3-alpha-iso-pravastatin into bile, encoded by Abcg2.
- 3-alpha-iso-pravastatin [cytoplasm] + ATP [cytoplasm] + H2O [cytoplasm] + 0.252748 prot_Q9JL39 [cytoplasm] -> 3-alpha-iso-pravastatin [extracellular] + ADP [cytoplasm] + H+ [cytoplasm] + Orthophosphate [cytoplasm]. Efflux of 3-alpha-iso-pravastatin into bile, encoded by Abcb11.
- 3-alpha-iso-pravastatin [cytoplasm] -> 3-alpha-iso-pravastatin [extracellular]. 3-alpha-iso-pravastatin exit into portal blood, no gene assigned.
- 3-alpha-iso-pravastatin [cytoplasm] + Bicarbonate [extracellular] + 0.0292857 prot_Q8BZU3 [cytoplasm] -> 3-alpha-iso-pravastatin [extracellular] + Bicarbonate [cytoplasm]. Uptake of 3-alpha-iso-pravastatin by hepatocytes (reversible), encoded by Slco2b1.
- 4-hydroxy-atorvastatin-acid / para-hydroxy-atorvastatin acid [extracellular] + Bicarbonate [cytoplasm] + 0.0292857 prot_Q8BZU3 [cytoplasm] -> 4-hydroxy-atorvastatin-acid / para-hydroxy-atorvastatin acid [cytoplasm] + Bicarbonate [extracellular]. Uptake of 4-hydroxy-atorvastatin-acid into hepatocytes, encoded by Slco2b1.
- 4-hydroxy-atorvastatin-acid / para-hydroxy-atorvastatin acid [cytoplasm] -> 4-hydroxy-atorvastatin-acid / para-hydroxy-atorvastatin acid [endoplasmic_reticulum]. 4HATVACIDitr (reversible), no gene assigned.
- 4-hydroxy-atorvastatin-acid / para-hydroxy-atorvastatin acid [endoplasmic_reticulum] -> 4-hydroxy-atorvastatin-acid / para-hydroxy-atorvastatin acid [cytoplasm]. 4HATVACIDitr, no gene assigned.
- 4-hydroxy-atorvastatin-acid / para-hydroxy-atorvastatin acid [cytoplasm] + ATP [cytoplasm] + H2O [cytoplasm] + 0.313668 prot_Q9JL42 [cytoplasm] -> 4-hydroxy-atorvastatin-acid / para-hydroxy-atorvastatin acid [extracellular] + ADP [cytoplasm] + H+ [cytoplasm] + Orthophosphate [cytoplasm]. Efflux of 4-hydroxy-atorvastatin-acid into bile, encoded by Abcc2.
- 4-hydroxy-atorvastatin-acid / para-hydroxy-atorvastatin acid [extracellular] -> 4-hydroxy-atorvastatin-acid / para-hydroxy-atorvastatin acid [cytoplasm]. Efflux of 4-hydroxy-atorvastatin-acid into portal blood (reversible), no gene assigned.
- 4-hydroxy-atorvastatin-acid / para-hydroxy-atorvastatin acid [cytoplasm] + ATP [cytoplasm] + H2O [cytoplasm] + 0.672299 prot_A0A0G2JF49 [cytoplasm] -> 4-hydroxy-atorvastatin-acid / para-hydroxy-atorvastatin acid [extracellular] + ADP [cytoplasm] + H+ [cytoplasm] + Orthophosphate [cytoplasm]. Efflux of 4-hydroxy-atorvastatin-acid into bile, encoded by Abcb1b.
- 4-hydroxy-atorvastatin-acid / para-hydroxy-atorvastatin acid [cytoplasm] -> 4-hydroxy-atorvastatin-acid / para-hydroxy-atorvastatin acid [extracellular]. Efflux of 4-hydroxy-atorvastatin-acid into portal blood, no gene assigned.
- 4-hydroxy-atorvastatin-acid / para-hydroxy-atorvastatin acid [cytoplasm] + Bicarbonate [extracellular] + 0.0292857 prot_Q8BZU3 [cytoplasm] -> 4-hydroxy-atorvastatin-acid / para-hydroxy-atorvastatin acid [extracellular] + Bicarbonate [cytoplasm]. Uptake of 4-hydroxy-atorvastatin-acid into hepatocytes (reversible), encoded by Slco2b1.
- 4-hydroxy-atorvastatin-lactone / para-hydroxy-atorvastatin lactone [extracellular] + Bicarbonate [cytoplasm] + 0.0292857 prot_Q8BZU3 [cytoplasm] -> 4-hydroxy-atorvastatin-lactone / para-hydroxy-atorvastatin lactone [cytoplasm] + Bicarbonate [extracellular]. Uptake of 4-hydroxy-atorvastatin-lactone into hepatocytes, encoded by Slco2b1.
- 4-hydroxy-atorvastatin-lactone / para-hydroxy-atorvastatin lactone + H2O + 1.55739 prot_Q99JS7 -> 4-hydroxy-atorvastatin-acid / para-hydroxy-atorvastatin acid + H+ in the cytoplasm. Conversion of 4-hydroxy-atorvastatin-lactone to its acid form in hepatocytes, encoded by Pon3.
- 4-hydroxy-atorvastatin-acid / para-hydroxy-atorvastatin acid + ATP + 0.912804 prot_standard -> 4-hydroxy-atorvastatin-lactone / para-hydroxy-atorvastatin lactone + AMP + Diphosphate in the cytoplasm. Conversion of 4-hydroxy-atorvastatin-lactone to its acid form in hepatocytes, no gene assigned.
- 4-hydroxy-atorvastatin-lactone / para-hydroxy-atorvastatin lactone [cytoplasm] -> 4-hydroxy-atorvastatin-lactone / para-hydroxy-atorvastatin lactone [endoplasmic_reticulum]. 4HATVLACitr (reversible), no gene assigned.
- 4-hydroxy-atorvastatin-lactone / para-hydroxy-atorvastatin lactone [endoplasmic_reticulum] -> 4-hydroxy-atorvastatin-lactone / para-hydroxy-atorvastatin lactone [cytoplasm]. 4HATVLACitr, no gene assigned.
- 4-hydroxy-atorvastatin-lactone / para-hydroxy-atorvastatin lactone [cytoplasm] + ATP [cytoplasm] + H2O [cytoplasm] + 0.313668 prot_Q9JL42 [cytoplasm] -> 4-hydroxy-atorvastatin-lactone / para-hydroxy-atorvastatin lactone [extracellular] + ADP [cytoplasm] + H+ [cytoplasm] + Orthophosphate [cytoplasm]. Efflux of 4-hydroxy-atorvastatin-lactone into bile, encoded by Abcc2.
- 4-hydroxy-atorvastatin-lactone / para-hydroxy-atorvastatin lactone [extracellular] -> 4-hydroxy-atorvastatin-lactone / para-hydroxy-atorvastatin lactone [cytoplasm]. Efflux of 4-hydroxy-atorvastatin-lactone into portal blood (reversible), no gene assigned.
- 4-hydroxy-atorvastatin-lactone / para-hydroxy-atorvastatin lactone [cytoplasm] + ATP [cytoplasm] + H2O [cytoplasm] + 0.672299 prot_A0A0G2JF49 [cytoplasm] -> 4-hydroxy-atorvastatin-lactone / para-hydroxy-atorvastatin lactone [extracellular] + ADP [cytoplasm] + H+ [cytoplasm] + Orthophosphate [cytoplasm]. Efflux of 4-hydroxy-atorvastatin-lactone into bile, encoded by Abcb1b.
- 4-hydroxy-atorvastatin-lactone / para-hydroxy-atorvastatin lactone [cytoplasm] -> 4-hydroxy-atorvastatin-lactone / para-hydroxy-atorvastatin lactone [extracellular]. Efflux of 4-hydroxy-atorvastatin-lactone into portal blood, no gene assigned.
- 4-hydroxy-atorvastatin-lactone / para-hydroxy-atorvastatin lactone [cytoplasm] + Bicarbonate [extracellular] + 0.0292857 prot_Q8BZU3 [cytoplasm] -> 4-hydroxy-atorvastatin-lactone / para-hydroxy-atorvastatin lactone [extracellular] + Bicarbonate [cytoplasm]. Uptake of 4-hydroxy-atorvastatin-lactone into hepatocytes (reversible), encoded by Slco2b1.
- 6-epipravastatin [extracellular] + Bicarbonate [cytoplasm] + 0.0292857 prot_Q8BZU3 [cytoplasm] -> 6-epipravastatin [cytoplasm] + Bicarbonate [extracellular]. Uptake of 6-epi-pravastatin by hepatocytes, encoded by Slco2b1.
- 6-epipravastatin [cytoplasm] + ATP [cytoplasm] + H2O [cytoplasm] + 0.313668 prot_Q9JL42 [cytoplasm] -> 6-epipravastatin [extracellular] + ADP [cytoplasm] + H+ [cytoplasm] + Orthophosphate [cytoplasm]. Efflux of 6-epipravastatin into bile, encoded by Abcc2.
- 6-epipravastatin [extracellular] -> 6-epipravastatin [cytoplasm]. 6-epi-pravastatin exit into portal blood (reversible), no gene assigned.
- 6-epipravastatin [cytoplasm] + ATP [cytoplasm] + H2O [cytoplasm] + 0.520854 prot_A0A0N4SWA2 [cytoplasm] -> 6-epipravastatin [extracellular] + ADP [cytoplasm] + H+ [cytoplasm] + Orthophosphate [cytoplasm]. Efflux of 6-epipravastatin into bile, encoded by Abcg2.
- 6-epipravastatin [cytoplasm] + ATP [cytoplasm] + H2O [cytoplasm] + 0.252748 prot_Q9JL39 [cytoplasm] -> 6-epipravastatin [extracellular] + ADP [cytoplasm] + H+ [cytoplasm] + Orthophosphate [cytoplasm]. Efflux of 6-epipravastatin into bile, encoded by Abcb11.
- 6-epipravastatin [cytoplasm] -> 6-epipravastatin [extracellular]. 6-epi-pravastatin exit into portal blood, no gene assigned.
- 6-epipravastatin [cytoplasm] + Bicarbonate [extracellular] + 0.0292857 prot_Q8BZU3 [cytoplasm] -> 6-epipravastatin [extracellular] + Bicarbonate [cytoplasm]. Uptake of 6-epi-pravastatin by hepatocytes (reversible), encoded by Slco2b1.
- atorvastatin-acid [extracellular] + Bicarbonate [cytoplasm] + 0.0292857 prot_Q8BZU3 [cytoplasm] -> atorvastatin-acid [cytoplasm] + Bicarbonate [extracellular]. Uptake of atorvastatin by enterocytes, encoded by Slco2b1.
- atorvastatin-acid [cytoplasm] + H+ [cytoplasm] + 1.59459 prot_P53986 [cytoplasm] -> atorvastatin-acid [extracellular] + H+ [extracellular]. Uptake of atorvastatin by enterocytes by MCT1 (reversible), encoded by Slc16a1.
- atorvastatin-acid [extracellular] + H+ [extracellular] + 1.59459 prot_P53986 [cytoplasm] -> atorvastatin-acid [cytoplasm] + H+ [cytoplasm]. Uptake of atorvastatin by enterocytes by MCT1, encoded by Slc16a1.
- atorvastatin-acid [cytoplasm] + Bicarbonate [extracellular] + 0.0292857 prot_Q8BZU3 [cytoplasm] -> atorvastatin-acid [extracellular] + Bicarbonate [cytoplasm]. Uptake of atorvastatin by enterocytes (reversible), encoded by Slco2b1.
- atorvastatin-acid [extracellular] -> atorvastatin-acid [cytoplasm]. Passive diffusion of atorvastatin into enterocytes, no gene assigned.
- atorvastatin-acid [cytoplasm] -> atorvastatin-acid [endoplasmic_reticulum]. ATVACIDitr, no gene assigned.
- atorvastatin-acid [endoplasmic_reticulum] + H+ [endoplasmic_reticulum] + NADPH [endoplasmic_reticulum] + Oxygen [endoplasmic_reticulum] + 0.127608 prot_P56655 [cytoplasm] -> 2-hydroxy-atorvastatin-acid / ortho-hydroxy-atorvastatin acid [endoplasmic_reticulum] + H2O [endoplasmic_reticulum] + NADP+ [endoplasmic_reticulum]. Oxidation of atorvastatin acid to 2-hydroxy-atorvastatin-acid in hepatocytes, encoded by Cyp2c38.
- atorvastatin-acid [endoplasmic_reticulum] + H+ [endoplasmic_reticulum] + NADPH [endoplasmic_reticulum] + Oxygen [endoplasmic_reticulum] + 0.126443 prot_Q64458 [cytoplasm] -> 2-hydroxy-atorvastatin-acid / ortho-hydroxy-atorvastatin acid [endoplasmic_reticulum] + H2O [endoplasmic_reticulum] + NADP+ [endoplasmic_reticulum]. Oxidation of atorvastatin acid to 2-hydroxy-atorvastatin-acid in hepatocytes, encoded by Cyp2c29.
- atorvastatin-acid [endoplasmic_reticulum] + H+ [endoplasmic_reticulum] + NADPH [endoplasmic_reticulum] + Oxygen [endoplasmic_reticulum] + 0.126695 prot_P56656 [cytoplasm] -> 2-hydroxy-atorvastatin-acid / ortho-hydroxy-atorvastatin acid [endoplasmic_reticulum] + H2O [endoplasmic_reticulum] + NADP+ [endoplasmic_reticulum]. Oxidation of atorvastatin acid to 2-hydroxy-atorvastatin-acid in hepatocytes, encoded by Cyp2c39.
- atorvastatin-acid [endoplasmic_reticulum] + H+ [endoplasmic_reticulum] + NADPH [endoplasmic_reticulum] + Oxygen [endoplasmic_reticulum] + 0.526455 prot_Q3UW87 [cytoplasm] -> 2-hydroxy-atorvastatin-acid / ortho-hydroxy-atorvastatin acid [endoplasmic_reticulum] + H2O [endoplasmic_reticulum] + NADP+ [endoplasmic_reticulum]. Oxidation of atorvastatin acid to 2-hydroxy-atorvastatin-acid in hepatocytes, encoded by Cyp3a13.
- atorvastatin-acid [endoplasmic_reticulum] + H+ [endoplasmic_reticulum] + NADPH [endoplasmic_reticulum] + Oxygen [endoplasmic_reticulum] + 0.357375 prot_Q2KHL4 [cytoplasm] -> 2-hydroxy-atorvastatin-acid / ortho-hydroxy-atorvastatin acid [endoplasmic_reticulum] + H2O [endoplasmic_reticulum] + NADP+ [endoplasmic_reticulum]. Oxidation of atorvastatin acid to 2-hydroxy-atorvastatin-acid in hepatocytes, encoded by Cyp3a16.
- atorvastatin-acid [endoplasmic_reticulum] + H+ [endoplasmic_reticulum] + NADPH [endoplasmic_reticulum] + Oxygen [endoplasmic_reticulum] + 3.34191 prot_Q9EQW4 [cytoplasm] -> 2-hydroxy-atorvastatin-acid / ortho-hydroxy-atorvastatin acid [endoplasmic_reticulum] + H2O [endoplasmic_reticulum] + NADP+ [endoplasmic_reticulum]. Oxidation of atorvastatin acid to 2-hydroxy-atorvastatin-acid in hepatocytes, encoded by Cyp3a44.
- atorvastatin-acid [endoplasmic_reticulum] + H+ [endoplasmic_reticulum] + NADPH [endoplasmic_reticulum] + Oxygen [endoplasmic_reticulum] + 0.304686 prot_Q3UEN8 [cytoplasm] -> 2-hydroxy-atorvastatin-acid / ortho-hydroxy-atorvastatin acid [endoplasmic_reticulum] + H2O [endoplasmic_reticulum] + NADP+ [endoplasmic_reticulum]. Oxidation of atorvastatin acid to 2-hydroxy-atorvastatin-acid in hepatocytes, encoded by Cyp3a11.
- atorvastatin-acid [endoplasmic_reticulum] + H+ [endoplasmic_reticulum] + NADPH [endoplasmic_reticulum] + Oxygen [endoplasmic_reticulum] + 0.228801 prot_A0A0G2JE14 [cytoplasm] -> 2-hydroxy-atorvastatin-acid / ortho-hydroxy-atorvastatin acid [endoplasmic_reticulum] + H2O [endoplasmic_reticulum] + NADP+ [endoplasmic_reticulum]. Oxidation of atorvastatin acid to 2-hydroxy-atorvastatin-acid in hepatocytes, encoded by Cyp3a59.
- atorvastatin-acid [endoplasmic_reticulum] + H+ [endoplasmic_reticulum] + NADPH [endoplasmic_reticulum] + Oxygen [endoplasmic_reticulum] + 1.23229 prot_D3YYZ0 [cytoplasm] -> 2-hydroxy-atorvastatin-acid / ortho-hydroxy-atorvastatin acid [endoplasmic_reticulum] + H2O [endoplasmic_reticulum] + NADP+ [endoplasmic_reticulum]. Oxidation of atorvastatin acid to 2-hydroxy-atorvastatin-acid in hepatocytes, encoded by Cyp3a57.
- atorvastatin-acid [endoplasmic_reticulum] + H+ [endoplasmic_reticulum] + NADPH [endoplasmic_reticulum] + Oxygen [endoplasmic_reticulum] + 0.224103 prot_Q9JMA7 [cytoplasm] -> 2-hydroxy-atorvastatin-acid / ortho-hydroxy-atorvastatin acid [endoplasmic_reticulum] + H2O [endoplasmic_reticulum] + NADP+ [endoplasmic_reticulum]. Oxidation of atorvastatin acid to 2-hydroxy-atorvastatin-acid in hepatocytes, encoded by Cyp3a41b.
- atorvastatin-acid [endoplasmic_reticulum] + H+ [endoplasmic_reticulum] + NADPH [endoplasmic_reticulum] + Oxygen [endoplasmic_reticulum] + 0.131597 prot_Q9JMA7 [cytoplasm] -> 2-hydroxy-atorvastatin-acid / ortho-hydroxy-atorvastatin acid [endoplasmic_reticulum] + H2O [endoplasmic_reticulum] + NADP+ [endoplasmic_reticulum]. Oxidation of atorvastatin acid to 2-hydroxy-atorvastatin-acid in hepatocytes, encoded by Cyp3a41a.
- atorvastatin-acid [endoplasmic_reticulum] + H+ [endoplasmic_reticulum] + NADPH [endoplasmic_reticulum] + Oxygen [endoplasmic_reticulum] + 0.13059 prot_D3Z707 [cytoplasm] -> 4-hydroxy-atorvastatin-acid / para-hydroxy-atorvastatin acid [endoplasmic_reticulum] + H2O [endoplasmic_reticulum] + NADP+ [endoplasmic_reticulum]. Oxidation of atorvastatin acid to 4-hydroxy-atorvastatin-acid in hepatocytes, encoded by Cyp3a25.
- atorvastatin-acid [endoplasmic_reticulum] + H+ [endoplasmic_reticulum] + NADPH [endoplasmic_reticulum] + Oxygen [endoplasmic_reticulum] + 0.127608 prot_P56655 [cytoplasm] -> 4-hydroxy-atorvastatin-acid / para-hydroxy-atorvastatin acid [endoplasmic_reticulum] + H2O [endoplasmic_reticulum] + NADP+ [endoplasmic_reticulum]. Oxidation of atorvastatin acid to 4-hydroxy-atorvastatin-acid in hepatocytes, encoded by Cyp2c38.
- atorvastatin-acid [endoplasmic_reticulum] + H+ [endoplasmic_reticulum] + NADPH [endoplasmic_reticulum] + Oxygen [endoplasmic_reticulum] + 0.126443 prot_Q64458 [cytoplasm] -> 4-hydroxy-atorvastatin-acid / para-hydroxy-atorvastatin acid [endoplasmic_reticulum] + H2O [endoplasmic_reticulum] + NADP+ [endoplasmic_reticulum]. Oxidation of atorvastatin acid to 4-hydroxy-atorvastatin-acid in hepatocytes, encoded by Cyp2c29.
- atorvastatin-acid [endoplasmic_reticulum] + H+ [endoplasmic_reticulum] + NADPH [endoplasmic_reticulum] + Oxygen [endoplasmic_reticulum] + 0.126695 prot_P56656 [cytoplasm] -> 4-hydroxy-atorvastatin-acid / para-hydroxy-atorvastatin acid [endoplasmic_reticulum] + H2O [endoplasmic_reticulum] + NADP+ [endoplasmic_reticulum]. Oxidation of atorvastatin acid to 4-hydroxy-atorvastatin-acid in hepatocytes, encoded by Cyp2c39.
- atorvastatin-acid [endoplasmic_reticulum] + H+ [endoplasmic_reticulum] + NADPH [endoplasmic_reticulum] + Oxygen [endoplasmic_reticulum] + 0.526455 prot_Q3UW87 [cytoplasm] -> 4-hydroxy-atorvastatin-acid / para-hydroxy-atorvastatin acid [endoplasmic_reticulum] + H2O [endoplasmic_reticulum] + NADP+ [endoplasmic_reticulum]. Oxidation of atorvastatin acid to 4-hydroxy-atorvastatin-acid in hepatocytes, encoded by Cyp3a13.
- atorvastatin-acid [endoplasmic_reticulum] + H+ [endoplasmic_reticulum] + NADPH [endoplasmic_reticulum] + Oxygen [endoplasmic_reticulum] + 0.357375 prot_Q2KHL4 [cytoplasm] -> 4-hydroxy-atorvastatin-acid / para-hydroxy-atorvastatin acid [endoplasmic_reticulum] + H2O [endoplasmic_reticulum] + NADP+ [endoplasmic_reticulum]. Oxidation of atorvastatin acid to 4-hydroxy-atorvastatin-acid in hepatocytes, encoded by Cyp3a16.
- atorvastatin-acid [endoplasmic_reticulum] + H+ [endoplasmic_reticulum] + NADPH [endoplasmic_reticulum] + Oxygen [endoplasmic_reticulum] + 3.34191 prot_Q9EQW4 [cytoplasm] -> 4-hydroxy-atorvastatin-acid / para-hydroxy-atorvastatin acid [endoplasmic_reticulum] + H2O [endoplasmic_reticulum] + NADP+ [endoplasmic_reticulum]. Oxidation of atorvastatin acid to 4-hydroxy-atorvastatin-acid in hepatocytes, encoded by Cyp3a44.
- atorvastatin-acid [endoplasmic_reticulum] + H+ [endoplasmic_reticulum] + NADPH [endoplasmic_reticulum] + Oxygen [endoplasmic_reticulum] + 0.304686 prot_Q3UEN8 [cytoplasm] -> 4-hydroxy-atorvastatin-acid / para-hydroxy-atorvastatin acid [endoplasmic_reticulum] + H2O [endoplasmic_reticulum] + NADP+ [endoplasmic_reticulum]. Oxidation of atorvastatin acid to 4-hydroxy-atorvastatin-acid in hepatocytes, encoded by Cyp3a11.
- atorvastatin-acid [endoplasmic_reticulum] + H+ [endoplasmic_reticulum] + NADPH [endoplasmic_reticulum] + Oxygen [endoplasmic_reticulum] + 0.228801 prot_A0A0G2JE14 [cytoplasm] -> 4-hydroxy-atorvastatin-acid / para-hydroxy-atorvastatin acid [endoplasmic_reticulum] + H2O [endoplasmic_reticulum] + NADP+ [endoplasmic_reticulum]. Oxidation of atorvastatin acid to 4-hydroxy-atorvastatin-acid in hepatocytes, encoded by Cyp3a59.
- atorvastatin-acid [endoplasmic_reticulum] + H+ [endoplasmic_reticulum] + NADPH [endoplasmic_reticulum] + Oxygen [endoplasmic_reticulum] + 1.23229 prot_D3YYZ0 [cytoplasm] -> 4-hydroxy-atorvastatin-acid / para-hydroxy-atorvastatin acid [endoplasmic_reticulum] + H2O [endoplasmic_reticulum] + NADP+ [endoplasmic_reticulum]. Oxidation of atorvastatin acid to 4-hydroxy-atorvastatin-acid in hepatocytes, encoded by Cyp3a57.
- atorvastatin-acid [endoplasmic_reticulum] + H+ [endoplasmic_reticulum] + NADPH [endoplasmic_reticulum] + Oxygen [endoplasmic_reticulum] + 0.224103 prot_Q9JMA7 [cytoplasm] -> 4-hydroxy-atorvastatin-acid / para-hydroxy-atorvastatin acid [endoplasmic_reticulum] + H2O [endoplasmic_reticulum] + NADP+ [endoplasmic_reticulum]. Oxidation of atorvastatin acid to 4-hydroxy-atorvastatin-acid in hepatocytes, encoded by Cyp3a41b.
- atorvastatin-acid [endoplasmic_reticulum] + H+ [endoplasmic_reticulum] + NADPH [endoplasmic_reticulum] + Oxygen [endoplasmic_reticulum] + 0.131597 prot_Q9JMA7 [cytoplasm] -> 4-hydroxy-atorvastatin-acid / para-hydroxy-atorvastatin acid [endoplasmic_reticulum] + H2O [endoplasmic_reticulum] + NADP+ [endoplasmic_reticulum]. Oxidation of atorvastatin acid to 4-hydroxy-atorvastatin-acid in hepatocytes, encoded by Cyp3a41a.
- atorvastatin-acid [endoplasmic_reticulum] -> atorvastatin-acid [cytoplasm]. ATVACIDitr (reversible), no gene assigned.
- atorvastatin-acid [cytoplasm] -> atorvastatin-acid [extracellular]. Passive diffusion of atorvastatin into enterocytes (reversible), no gene assigned.
- ATP [cytoplasm] + atorvastatin-acid [cytoplasm] + H2O [cytoplasm] + 0.672299 prot_A0A0G2JF49 [cytoplasm] -> ADP [cytoplasm] + atorvastatin-acid [extracellular] + H+ [cytoplasm] + Orthophosphate [cytoplasm]. Efflux of atorvastatin acid by P-gp from the enterocytes into lumen, encoded by Abcb1b.
- ATP + atorvastatin-acid + 0.912804 prot_standard -> AMP + atorvastatin-lactone + Diphosphate in the cytoplasm. Lactonization of atorvastatin in hepatocytes, no gene assigned.
- atorvastatin-lactone + H2O + 1.55739 prot_Q99JS7 -> atorvastatin-acid + H+ in the cytoplasm. Conversion of lactone to acid form of atorvastatin in hepatocytes, encoded by Pon3.
- atorvastatin-lactone [cytoplasm] + Bicarbonate [extracellular] + 0.0292857 prot_Q8BZU3 [cytoplasm] -> atorvastatin-lactone [extracellular] + Bicarbonate [cytoplasm]. Uptake of atorvastatin-lactone into hepatocytes (reversible), encoded by Slco2b1.
- atorvastatin-lactone [extracellular] + Bicarbonate [cytoplasm] + 0.0292857 prot_Q8BZU3 [cytoplasm] -> atorvastatin-lactone [cytoplasm] + Bicarbonate [extracellular]. Uptake of atorvastatin-lactone into hepatocytes, encoded by Slco2b1.
- atorvastatin-lactone [cytoplasm] -> atorvastatin-lactone [endoplasmic_reticulum]. ATVLACitr, no gene assigned.
- atorvastatin-lactone [endoplasmic_reticulum] + H+ [endoplasmic_reticulum] + NADPH [endoplasmic_reticulum] + Oxygen [endoplasmic_reticulum] + 0.13059 prot_D3Z707 [cytoplasm] -> 2-hydroxy-atorvastatin-lactone / ortho-hydroxy-atorvastatin lactone [endoplasmic_reticulum] + H2O [endoplasmic_reticulum] + NADP+ [endoplasmic_reticulum]. Oxidation of atorvastatin lactone to 2-hydroxy-atorvastatin-lactone in hepatocytes, encoded by Cyp3a25.
- 2-hydroxy-atorvastatin-lactone / ortho-hydroxy-atorvastatin lactone [endoplasmic_reticulum] + 0.0116948 prot_P70691 [cytoplasm] + Uridine-5'-Diphosphate-Glucuronate [endoplasmic_reticulum] -> 2-hydroxy-atorvastatin-lactone-glucuronide [endoplasmic_reticulum] + H+ [endoplasmic_reticulum] + Uridine Diphosphate [endoplasmic_reticulum]. Glucuronidation of 2-hydroxy-atorvastatin-lactone in hepatocytes, encoded by Ugt1a2.
- 2-hydroxy-atorvastatin-lactone-glucuronide [endoplasmic_reticulum] -> 2-hydroxy-atorvastatin-lactone-glucuronide [cytoplasm]. 2HATVLACGLUCitr, no gene assigned.
- 2-hydroxy-atorvastatin-lactone-glucuronide [cytoplasm] -> 2-hydroxy-atorvastatin-lactone-glucuronide [endoplasmic_reticulum]. 2HATVLACGLUCitr (reversible), no gene assigned.
- 2-hydroxy-atorvastatin-lactone-glucuronide [cytoplasm] + ATP [cytoplasm] + H2O [cytoplasm] + 0.313668 prot_Q9JL42 [cytoplasm] -> 2-hydroxy-atorvastatin-lactone-glucuronide [extracellular] + ADP [cytoplasm] + H+ [cytoplasm] + Orthophosphate [cytoplasm]. Efflux of 2-hydroxy-atorvastatin-lactone-glucuronide into bile, encoded by Abcc2.
- 2-hydroxy-atorvastatin-lactone-glucuronide [cytoplasm] + ATP [cytoplasm] + H2O [cytoplasm] + 0.672299 prot_A0A0G2JF49 [cytoplasm] -> 2-hydroxy-atorvastatin-lactone-glucuronide [extracellular] + ADP [cytoplasm] + H+ [cytoplasm] + Orthophosphate [cytoplasm]. Efflux of 2-hydroxy-atorvastatin-lactone-glucuronide into bile, encoded by Abcb1b.
- 2-hydroxy-atorvastatin-lactone / ortho-hydroxy-atorvastatin lactone [endoplasmic_reticulum] + 0.0116537 prot_B2RT14 [cytoplasm] + Uridine-5'-Diphosphate-Glucuronate [endoplasmic_reticulum] -> 2-hydroxy-atorvastatin-lactone-glucuronide [endoplasmic_reticulum] + H+ [endoplasmic_reticulum] + Uridine Diphosphate [endoplasmic_reticulum]. Glucuronidation of 2-hydroxy-atorvastatin-lactone in hepatocytes, encoded by Ugt1a5.
- atorvastatin-lactone [endoplasmic_reticulum] + H+ [endoplasmic_reticulum] + NADPH [endoplasmic_reticulum] + Oxygen [endoplasmic_reticulum] + 0.526455 prot_Q3UW87 [cytoplasm] -> 2-hydroxy-atorvastatin-lactone / ortho-hydroxy-atorvastatin lactone [endoplasmic_reticulum] + H2O [endoplasmic_reticulum] + NADP+ [endoplasmic_reticulum]. Oxidation of atorvastatin lactone to 2-hydroxy-atorvastatin-lactone in hepatocytes, encoded by Cyp3a13.
- atorvastatin-lactone [endoplasmic_reticulum] + H+ [endoplasmic_reticulum] + NADPH [endoplasmic_reticulum] + Oxygen [endoplasmic_reticulum] + 0.357375 prot_Q2KHL4 [cytoplasm] -> 2-hydroxy-atorvastatin-lactone / ortho-hydroxy-atorvastatin lactone [endoplasmic_reticulum] + H2O [endoplasmic_reticulum] + NADP+ [endoplasmic_reticulum]. Oxidation of atorvastatin lactone to 2-hydroxy-atorvastatin-lactone in hepatocytes, encoded by Cyp3a16.
- atorvastatin-lactone [endoplasmic_reticulum] + H+ [endoplasmic_reticulum] + NADPH [endoplasmic_reticulum] + Oxygen [endoplasmic_reticulum] + 2.28026 prot_Q9EQW4 [cytoplasm] -> 2-hydroxy-atorvastatin-lactone / ortho-hydroxy-atorvastatin lactone [endoplasmic_reticulum] + H2O [endoplasmic_reticulum] + NADP+ [endoplasmic_reticulum]. Oxidation of atorvastatin lactone to 2-hydroxy-atorvastatin-lactone in hepatocytes, encoded by Cyp3a44.
- atorvastatin-lactone [endoplasmic_reticulum] + H+ [endoplasmic_reticulum] + NADPH [endoplasmic_reticulum] + Oxygen [endoplasmic_reticulum] + 0.304686 prot_Q3UEN8 [cytoplasm] -> 2-hydroxy-atorvastatin-lactone / ortho-hydroxy-atorvastatin lactone [endoplasmic_reticulum] + H2O [endoplasmic_reticulum] + NADP+ [endoplasmic_reticulum]. Oxidation of atorvastatin lactone to 2-hydroxy-atorvastatin-lactone in hepatocytes, encoded by Cyp3a11.
- atorvastatin-lactone [endoplasmic_reticulum] + H+ [endoplasmic_reticulum] + NADPH [endoplasmic_reticulum] + Oxygen [endoplasmic_reticulum] + 0.228801 prot_A0A0G2JE14 [cytoplasm] -> 2-hydroxy-atorvastatin-lactone / ortho-hydroxy-atorvastatin lactone [endoplasmic_reticulum] + H2O [endoplasmic_reticulum] + NADP+ [endoplasmic_reticulum]. Oxidation of atorvastatin lactone to 2-hydroxy-atorvastatin-lactone in hepatocytes, encoded by Cyp3a59.
- atorvastatin-lactone [endoplasmic_reticulum] + H+ [endoplasmic_reticulum] + NADPH [endoplasmic_reticulum] + Oxygen [endoplasmic_reticulum] + 1.23229 prot_D3YYZ0 [cytoplasm] -> 2-hydroxy-atorvastatin-lactone / ortho-hydroxy-atorvastatin lactone [endoplasmic_reticulum] + H2O [endoplasmic_reticulum] + NADP+ [endoplasmic_reticulum]. Oxidation of atorvastatin lactone to 2-hydroxy-atorvastatin-lactone in hepatocytes, encoded by Cyp3a57.
- atorvastatin-lactone [endoplasmic_reticulum] + H+ [endoplasmic_reticulum] + NADPH [endoplasmic_reticulum] + Oxygen [endoplasmic_reticulum] + 0.224103 prot_Q9JMA7 [cytoplasm] -> 2-hydroxy-atorvastatin-lactone / ortho-hydroxy-atorvastatin lactone [endoplasmic_reticulum] + H2O [endoplasmic_reticulum] + NADP+ [endoplasmic_reticulum]. Oxidation of atorvastatin lactone to 2-hydroxy-atorvastatin-lactone in hepatocytes, encoded by Cyp3a41b.
- atorvastatin-lactone [endoplasmic_reticulum] + H+ [endoplasmic_reticulum] + NADPH [endoplasmic_reticulum] + Oxygen [endoplasmic_reticulum] + 0.131597 prot_Q9JMA7 [cytoplasm] -> 2-hydroxy-atorvastatin-lactone / ortho-hydroxy-atorvastatin lactone [endoplasmic_reticulum] + H2O [endoplasmic_reticulum] + NADP+ [endoplasmic_reticulum]. Oxidation of atorvastatin lactone to 2-hydroxy-atorvastatin-lactone in hepatocytes, encoded by Cyp3a41a.
- atorvastatin-lactone [endoplasmic_reticulum] + H+ [endoplasmic_reticulum] + NADPH [endoplasmic_reticulum] + Oxygen [endoplasmic_reticulum] + 0.13059 prot_D3Z707 [cytoplasm] -> 4-hydroxy-atorvastatin-lactone / para-hydroxy-atorvastatin lactone [endoplasmic_reticulum] + H2O [endoplasmic_reticulum] + NADP+ [endoplasmic_reticulum]. Oxidation of atorvastatin lactone to 4-hydroxy-atorvastatin-lactone in hepatocytes, encoded by Cyp3a25.
- atorvastatin-lactone [endoplasmic_reticulum] + H+ [endoplasmic_reticulum] + NADPH [endoplasmic_reticulum] + Oxygen [endoplasmic_reticulum] + 0.526455 prot_Q3UW87 [cytoplasm] -> 4-hydroxy-atorvastatin-lactone / para-hydroxy-atorvastatin lactone [endoplasmic_reticulum] + H2O [endoplasmic_reticulum] + NADP+ [endoplasmic_reticulum]. Oxidation of atorvastatin lactone to 4-hydroxy-atorvastatin-lactone in hepatocytes, encoded by Cyp3a13.

Subsystem: Drug metabolism